S-adenosyl-L-methionine cycle II in an organism or community that the file does not name
Subsystem of myb71 (jotech/gapseq), a genome-scale metabolic model of an organism or community that the file does not name. It holds 6 reactions and 3 genes.

1. S-Adenosyl-L-homocysteine hydrolase (rxn00141_c0), EC 3.13.2.1
   H2O + S-Adenosyl-homocysteine <=> Adenosine + Homocysteine  (cytosol)
   Genes: MYb71_1_2642
   KEGG R00192; MetaNetX MNXR95492

2. 5-Methyltetrahydropteroyltri-L-glutamate:L-homocysteine S-methyltransferase (rxn03052_c0), EC 2.1.1.14
   Homocysteine + 5-Methyltetrahydropteroyltri-L-glutamate => L-Methionine + Tetrahydropteroyltri-L-glutamate  (cytosol)
   KEGG R04405; MetaNetX MNXR101555

3. ATP:L-methionine S-adenosyltransferase (rxn00126_c0), EC 2.5.1.6
   H2O + ATP + L-Methionine => PPi + Phosphate + H+ + S-Adenosyl-L-methionine  (cytosol)
   Genes: MYb71_1_2710
   KEGG R00177; MetaNetX MNXR101407

4. 5-methyltetrahydropteroyltri-L-glutamate:L-selenohomocysteine Se-methyltransferase (rxn16206_c0), EC 2.1.1.13
   5-Methyltetrahydropteroyltri-L-glutamate + Selenohomocysteine <=> Tetrahydropteroyltri-L-glutamate + Selenomethionine  (cytosol)
   Genes: MYb71_1_195

5. ATP:L-selenomethione S-adenosyltransferase (rxn03264_c0), EC 2.5.1.6
   H2O + ATP + Selenomethionine => PPi + Phosphate + H+ + Se-Adenosylselenomethionine  (cytosol)
   Genes: MYb71_1_2710
   KEGG R04771; MetaNetX MNXR104321

6. Se-Adenosylselenohomocysteine hydrolase (rxn03378_c0), EC 3.13.2.1
   H2O + Se-Adenosylselenohomocysteine <=> Adenosine + Selenohomocysteine  (cytosol)
   Genes: MYb71_1_2642
   KEGG R04936; MetaNetX MNXR109233